temp_beforeGIMME (diCenzo-Lab/011_2023_Soybean_FBA): bja00680
Organism: an organism or community that the file does not name
18 reactions and 58 genes.
The model file names no subsystems; reactions are grouped by the subsystem or pathway that their identifiers have in BiGG, VMH, KEGG or MetaCyc, so a group may be only a fragment of its pathway.

- Bacteroid_ac + Bacteroid_atp => Bacteroid_actp + Bacteroid_adp in the cytosol. Bacteroid_ACKr, encoded by Bacteroid_bll2517 or Bacteroid_blr3458.
- Bacteroid_accoa + Bacteroid_pi <=> Bacteroid_actp + Bacteroid_coa in the cytosol. Bacteroid_PTAr, encoded by Bacteroid_blr3457.
- Bacteroid_ac + Bacteroid_atp + Bacteroid_coa => Bacteroid_accoa + Bacteroid_amp + Bacteroid_ppi in the cytosol. Bacteroid_ACS, encoded by Bacteroid_bll0975 or Bacteroid_bll7367 or Bacteroid_blr0107 or Bacteroid_blr0573 or Bacteroid_blr3958.
- Bacteroid_h2o2 + Bacteroid_meoh => Bacteroid_fald + 2 Bacteroid_h2o in the cytosol. Bacteroid_CAT2, encoded by Bacteroid_blr0778 and (Bacteroid_bll0292 or Bacteroid_blr6251).
- Bacteroid_fald + Bacteroid_gthrd <=> Bacteroid_hmgth in the cytosol. Bacteroid_FALGTHLs, encoded by Bacteroid_blr6216.
- Bacteroid_hmgth + Bacteroid_nad <=> Bacteroid_Sfglutth + Bacteroid_h + Bacteroid_nadh in the cytosol. Bacteroid_FALDH2, encoded by Bacteroid_bll7898 or Bacteroid_bll7981 or Bacteroid_blr6215.
- Bacteroid_Sfglutth + Bacteroid_h2o => Bacteroid_for + Bacteroid_gthrd + Bacteroid_h in the cytosol. Bacteroid_SFGTHi, encoded by Bacteroid_blr6186.
- Bacteroid_for + Bacteroid_nad <=> Bacteroid_co2 + Bacteroid_nadh in the cytosol. Bacteroid_FDH, encoded by (Bacteroid_bll3136 or Bacteroid_bll5478 or Bacteroid_blr2317) and (Bacteroid_bll3137 or Bacteroid_bll5476) and (Bacteroid_bll3138 or Bacteroid_bll5475) and Bacteroid_blr2316 and Bacteroid_bsl3134.
- Bacteroid_acceptor + Bacteroid_co + Bacteroid_h2o <=> Bacteroid_co2 + Bacteroid_donorh2 in the cytosol. Bacteroid_COOR, encoded by (Bacteroid_bll3376 or Bacteroid_bll5665 or Bacteroid_bll6238 or Bacteroid_blr0335 or Bacteroid_blr3352) and (Bacteroid_bll3968 or Bacteroid_bll5914 or Bacteroid_bll6237 or Bacteroid_bll7271 or Bacteroid_blr0336 or Bacteroid_blr3350) and (Bacteroid_bll5664 or Bacteroid_bll6239 or Bacteroid_blr0337 or Bacteroid_blr3351).
- Bacteroid_5mthf + Bacteroid_nadp <=> 2 Bacteroid_h + Bacteroid_mlthf + Bacteroid_nadph in the cytosol. Bacteroid_MTHFR3, encoded by Bacteroid_bll1419.
- Bacteroid_2pg <=> Bacteroid_h2o + Bacteroid_pep in the cytosol. Bacteroid_ENO, encoded by Bacteroid_bll4794.
- Bacteroid_atp + Bacteroid_h2o + Bacteroid_pyr => Bacteroid_amp + 2 Bacteroid_h + Bacteroid_pep + Bacteroid_pi in the cytosol. Bacteroid_PPS, encoded by Bacteroid_blr4655.
- Bacteroid_h2o + Bacteroid_pser__L => Bacteroid_pi + Bacteroid_ser__L in the cytosol. Bacteroid_PSP_L, encoded by Bacteroid_blr6505.
- Bacteroid_glx + Bacteroid_ser__L <=> Bacteroid_gly + Bacteroid_hpyr in the cytosol. Bacteroid_SGLYAT, encoded by Bacteroid_bll6037 or Bacteroid_bll6039 or Bacteroid_blr0373.
- 2 Bacteroid_MNXM169 + 2 Bacteroid_MNXM1 => 2 Bacteroid_MNXM178 + 2 Bacteroid_MNXM195 in the extracellular space. Bacteroid_FDXNH, encoded by Bacteroid_bll6944.
- Bacteroid_2pg <=> Bacteroid_3pg in the cytosol. Bacteroid_PGM, encoded by Bacteroid_blr0686.
- Bacteroid_3pg + Bacteroid_nad => Bacteroid_3php + Bacteroid_h + Bacteroid_nadh in the cytosol. Bacteroid_PGCDr, encoded by Bacteroid_bll2918 or Bacteroid_bll6549 or Bacteroid_bll6814 or Bacteroid_bll7401 or Bacteroid_bll7965 or Bacteroid_blr3173 or Bacteroid_blr4558 or Bacteroid_blr7063.
- Bacteroid_3php + Bacteroid_glu__L <=> Bacteroid_akg + Bacteroid_pser__L in the cytosol. Bacteroid_PSERTr, encoded by Bacteroid_bll7402.